One subsystem of Path2Models BMID000000142677, a genome-scale metabolic model of Methanoculleus bourgensis (strain ATCC 43281 / DSM 3045 / OCM 15 / MS2): 2 reactions and 2 genes.
The model assigns no subsystems; reactions are grouped by the KEGG pathway of their KEGG reaction, so a group may be only a fragment of its pathway. Arrows are two-way because the pipeline did not curate directions.

1. acetyl-CoA:acetoacetyl-CoA C-acetyltransferase (thioester-hydrolysing, carboxymethyl-forming), EC 2.3.3.10, 4.1.3.5
   H(+) + CoA + (3S)-3-hydroxy-3-methylglutaryl-CoA(5-) <-> acetoacetyl-CoA(4-) + H2O + acetyl-CoA(4-)  (intracellular)
   Genes: BN140_RS12390

2. Acetyl-CoA:acetyl-CoA C-acetyltransferase, EC 2.3.1.16, 2.3.1.9
   CoA + acetoacetyl-CoA(4-) <-> 2 acetyl-CoA(4-)  (intracellular)
   Genes: BN140_RS12395

Genes: BN140_RS12395, BN140_RS12390

Subsystem: Synthesis and degradation of ketone bodies